# Taurine and hypotaurine metabolism - Campylobacter lari RM16712
KEGG pathway clm00430
Organism: Campylobacter lari RM16712 (Prokaryotes > Bacteria > Campylobacterota > Campylobacter)
Projected from a reference pathway through KEGG orthologs, so not all of it need apply to this organism.
Class: Metabolism > Metabolism of other amino acids

[Phosphate acetyltransferase-acetate kinase pathway, acetyl-CoA => acetate (module M00579, complete in this genome)]
Step 1: Acetyl-CoA <=> Acetyl phosphate. Acetyl-CoA + Orthophosphate <=> CoA + Acetyl phosphate (R00230, EC 2.3.1.8). Catalysed by phosphate acetyltransferase: pta (UPTC16712_0647).
Step 2: Acetyl phosphate <=> Acetate. ATP + Acetate <=> ADP + Acetyl phosphate (R00315, EC 2.7.2.1). Catalysed by acetate kinase: ackA (UPTC16712_0648).

[Modules complete in this genome]
Phosphate acetyltransferase-acetate kinase pathway, acetyl-CoA => acetate (M00579)
